# alpha-Linolenic acid metabolism - Paenibacillus sp. Y412MC10
KEGG pathway gym00592
Organism: Paenibacillus sp. Y412MC10 (Prokaryotes > Bacteria > Bacilli > Paenibacillus)
Derived from the reference map by orthology, which does not show that the pathway is active here.
Class: Metabolism > Lipid metabolism

[Reactions]
  3-Oxo-OPC8-CoA => OPC6-CoA. OPC6-CoA + Acetyl-CoA <=> CoA + 3-Oxo-OPC8-CoA (R07891, EC 2.3.1.16). Catalysed by acetyl-CoA acyltransferase: GYMC10_0261.
  3-Oxo-OPC6-CoA => OPC4-CoA. OPC4-CoA + Acetyl-CoA <=> CoA + 3-Oxo-OPC6-CoA (R07895, EC 2.3.1.16). Catalysed by acetyl-CoA acyltransferase: GYMC10_0261.
  3-Oxo-OPC4-CoA => (+)-7-Isojasmonic acid CoA. (+)-7-Isojasmonic acid CoA + Acetyl-CoA <=> CoA + 3-Oxo-OPC4-CoA (R07899, EC 2.3.1.16). Catalysed by acetyl-CoA acyltransferase: GYMC10_0261.
